Tryptophan metabolism in Bacillus cereus HuB4 4
Subsystem of AGORA2 Bacillus cereus HuB4 4, a genome-scale metabolic model of Bacillus cereus HuB4 4, version 2.01. It holds 20 reactions and 45 genes.

- 2 Acetyl-CoA <=> Acetoacetyl-CoA + CoA in the cytosol. Acetyl Coenzyme A C-Acetyltransferase (EC 2.3.1.9), encoded by IGM_RS29845 or (IGM_RS27685 or IGM_RS19775 or IGM_RS22180) or (WP_016077381.1 or WP_001206339.1 or IGM_RS22180 or WP_016098932.1 or IGM_RS27685 or WP_014894857.1 or IGM_RS19775).
- 2-aminomuconate(2-) + H2O + H+ + NADPH => 2-oxoadipate(2-) + NADP+ + Ammonium in the cytosol. 2-Aminomuconate Reductase (EC 1.5.1.-), encoded by WP_000259555.1.
- chorismate + L-glutamine => anthranilate + L-glutamate + H+ + Pyruvate in the cytosol. anthranilate synthase (EC 4.1.3.27), encoded by 1053211.3.1301_1.peg or 1053211.3.1302_2.peg.
- anthranilate + 5-Phospho-alpha-D-ribose 1-diphosphate => Diphosphate + N-(5-Phospho-D-ribosyl)anthranilate in the cytosol. anthranilate phosphoribosyltransferase (EC 2.4.2.18), encoded by 1053211.3.1303_5.peg.
- N-(5-Phospho-D-ribosyl)anthranilate <=> 1-(2-Carboxyphenylamino)-1-deoxy-D-ribulose 5-phosphate in the cytosol. phosphoribosylanthranilate isomerase (EC 5.3.1.24), encoded by 1053211.3.1305_6.peg.
- 1-(2-Carboxyphenylamino)-1-deoxy-D-ribulose 5-phosphate + H+ => C-(3-Indolyl)-glycerol 3-phosphate + CO2 + H2O in the cytosol. indole-3-glycerol-phosphate synthase (EC 4.1.1.48), encoded by 1053211.3.1304_9.peg.
- C-(3-Indolyl)-glycerol 3-phosphate + L-serine => Glyceraldehyde 3-phosphate + H2O + L-tryptophan in the cytosol. tryptophan synthase (indoleglycerol phosphate) (EC 4.2.1.20), encoded by 1053211.3.1306_11.peg or 1053211.3.1307_10.peg.
- C-(3-Indolyl)-glycerol 3-phosphate <=> Glyceraldehyde 3-phosphate + Indole in the cytosol. (1S,2R)-1-C-(indol-3-yl)glycerol 3-phosphate (EC 4.2.1.20), encoded by (IGM_RS06645 and IGM_RS06650) or IGM_RS24375.
- Indole + L-serine => H2O + L-tryptophan in the cytosol. tryptophan synthase (indole) (EC 4.2.1.122, 4.2.1.20), encoded by (IGM_RS06650 and IGM_RS06645) or IGM_RS24375.
- O2 + L-tryptophan => CO2 + H2O + Indole-3-acetamide in the cytosol. Tryptophan 2-monooxygenase (EC 1.13.12.3), encoded by IGM_RS11545 or IGM_RS11075.
- O2 + L-tryptophan => N-formyl-L-kynurenine in the cytosol. L-Tryptophan:Oxygen 2, 3-Oxidoreductase (Decyclizing) (EC 1.13.11.11, 1.13.11.52), encoded by (IGM_RS15515 or WP_000661959.1) or (WP_000661959.1 or IGM_RS15515).
- N-formyl-L-kynurenine + H2O => L-kynurenine + Formate + H+ in the cytosol. N-Formyl-L-Kynurenine Amidohydrolase (EC 3.5.1.9), encoded by IGM_RS15520.
- chorismate + Ammonium => anthranilate + H2O + H+ + Pyruvate in the cytosol. anthranilate synthase 2 (EC 4.1.3.27), encoded by (IGM_RS06625 and IGM_RS06620) or (WP_000312638.1 or IGM_RS13265).
- 5-(beta-Formylethyl)-4,6-dihydroxypicolinate + H2O + NADP+ <=> 5-(beta-Carboxyethyl)-4,6-dihydroxypicolinate + 2 H+ + NADPH in the cytosol. 5-(2-Formylethyl)-4,6-dihydroxypicolinate: NADP+ Oxidoreductase, encoded by IGM_RS20765 or IGM_RS13610 or WP_000414849.1 or WP_000591707.1.
- 5-(beta-Formylethyl)-4,6-dihydroxypicolinate + H2O + NAD+ <=> 5-(beta-Carboxyethyl)-4,6-dihydroxypicolinate + 2 H+ + NADH in the cytosol. 5-(2-Formylethyl)-4,6-dihydroxypicolinate: NAD+ Oxidoreductase, encoded by WP_000591707.1 or WP_000414849.1 or IGM_RS13610 or IGM_RS20765.
- 3-Hydroxy-L-glutamate + H+ <=> 4-Amino-3-hydroxybutanoate + CO2 in the cytosol. 3-Hydroxy-L-glutamate 1-carboxy-lyase, encoded by IGM_RS05450 or WP_016077739.1 or WP_000747506.1.
- H2O + 3-hydroxy-L-kynurenine => 3-hydroxyanthranilate + L-alanine in the cytosol. 3-Hydroxy-L-Kynurenine Hydrolase (EC 3.7.1.3), encoded by WP_000276296.1 or IGM_RS15525.
- 2 3-hydroxyanthranilate + 4 O2 => Cinnavalininate + 2 Hydrogen peroxide + 4 H+ + 2 superoxide in the cytosol. Catalase (EC 1.11.1.6), encoded by WP_001069166.1 or WP_000344195.1 or IGM_RS06215 or IGM_RS16780 or WP_033668795.1.
- cis,cis-2-amino-3-(3-oxoprop-1-enyl)but-2-enedioate + H+ => 2-aminomuconate 6-semialdehyde(1-) + CO2 in the cytosol. Picolinic Acid Decarboxylase (EC 4.1.1.45), encoded by WP_016099050.1.
- 5-Methyltetrahydrofolate + Serotonin <=> 5-Methoxytryptamine + H+ + 5,6,7,8-Tetrahydrofolate in the cytosol. serotonin O-methyltransferase, encoded by WP_000444387.1 or IGM_RS06470.

Genes: IGM_RS29845, IGM_RS27685, IGM_RS19775, IGM_RS22180, WP_016077381.1, WP_001206339.1, WP_016098932.1, WP_014894857.1, WP_000259555.1, 1053211.3.1303_5.peg, 1053211.3.1301_1.peg, 1053211.3.1302_2.peg, IGM_RS06625, IGM_RS06620, WP_000312638.1, IGM_RS13265, IGM_RS20765, IGM_RS13610, WP_000414849.1, WP_000591707.1, IGM_RS15520, IGM_RS05450, WP_016077739.1, WP_000747506.1, WP_000276296.1, IGM_RS15525, WP_001069166.1, WP_000344195.1, IGM_RS06215, IGM_RS16780, WP_033668795.1, 1053211.3.1304_9.peg, IGM_RS11545, IGM_RS11075, WP_016099050.1, 1053211.3.1305_6.peg, WP_000444387.1, IGM_RS06470, IGM_RS15515, WP_000661959.1, 1053211.3.1306_11.peg, 1053211.3.1307_10.peg, IGM_RS06650, IGM_RS06645, IGM_RS24375